Transport reactions in Homo sapiens (part 4 of 15)
Subsystem of ecModel (SysBioChalmers/EnzymeConstrained_humanModels), a genome-scale metabolic model of Homo sapiens. It holds 3328 reactions and 348 genes.

699. HMR_5707
   cysteine [extracellular] + glycine [cytosol] + Na+ [extracellular] -> cysteine [cytosol] + glycine [extracellular] + Na+ [cytosol]
   Genes: SLC7A6

700. HMR_5504
   cysteine [cytosol] + serine [extracellular] -> cysteine [extracellular] + serine [cytosol]
   Genes: SLC7A5

701. HMR_5709
   cysteine [extracellular] + glutamine [cytosol] + Na+ [extracellular] -> cysteine [cytosol] + glutamine [extracellular] + Na+ [cytosol]
   Genes: SLC7A6 or SLC1A5 or SLC1A4

702. HMR_5515
   cysteine [cytosol] + methionine [extracellular] -> cysteine [extracellular] + methionine [cytosol]
   Genes: SLC7A5

703. HMR_5710
   cysteine [extracellular] + Na+ [extracellular] + serine [cytosol] -> cysteine [cytosol] + Na+ [cytosol] + serine [extracellular]
   Genes: SLC7A6 or SLC1A5 or SLC1A4

704. HMR_5525
   cysteine [cytosol] + tryptophan [extracellular] -> cysteine [extracellular] + tryptophan [cytosol]
   Genes: SLC7A5

705. HMR_5711
   cysteine [extracellular] + methionine [cytosol] + Na+ [extracellular] -> cysteine [cytosol] + methionine [extracellular] + Na+ [cytosol]
   Genes: SLC7A6

706. HMR_5534
   cysteine [cytosol] + phenylalanine [extracellular] -> cysteine [extracellular] + phenylalanine [cytosol]
   Genes: SLC7A5 or ABCA1

707. HMR_5712
   cysteine [extracellular] + Na+ [extracellular] + tryptophan [cytosol] -> cysteine [cytosol] + Na+ [cytosol] + tryptophan [extracellular]
   Genes: SLC7A6

708. HMR_5542
   cysteine [cytosol] + tyrosine [extracellular] -> cysteine [extracellular] + tyrosine [cytosol]
   Genes: SLC7A5

709. HMR_5713
   cysteine [extracellular] + Na+ [extracellular] + phenylalanine [cytosol] -> cysteine [cytosol] + Na+ [cytosol] + phenylalanine [extracellular]
   Genes: SLC7A6

710. HMR_5551
   cysteine [cytosol] + proline [extracellular] -> cysteine [extracellular] + proline [cytosol]
   Genes: SLC7A5

711. HMR_5714
   cysteine [extracellular] + Na+ [extracellular] + tyrosine [cytosol] -> cysteine [cytosol] + Na+ [cytosol] + tyrosine [extracellular]
   Genes: SLC7A6

712. HMR_5553
   cysteine [cytosol] + valine [extracellular] -> cysteine [extracellular] + valine [cytosol]
   Genes: SLC7A5

713. HMR_5715
   cysteine [extracellular] + leucine [cytosol] + Na+ [extracellular] -> cysteine [cytosol] + leucine [extracellular] + Na+ [cytosol]
   Genes: SLC7A6

714. HMR_5554
   cysteine [cytosol] + threonine [extracellular] -> cysteine [extracellular] + threonine [cytosol]
   Genes: SLC7A5

715. HMR_5716
   cysteine [extracellular] + Na+ [extracellular] + proline [cytosol] -> cysteine [cytosol] + Na+ [cytosol] + proline [extracellular]
   Genes: SLC7A6

716. HMR_5555
   cysteine [cytosol] + homoserine [extracellular] -> cysteine [extracellular] + homoserine [cytosol]
   Genes: SLC7A5

717. HMR_5717
   asparagine [cytosol] + cysteine [extracellular] + Na+ [extracellular] -> asparagine [extracellular] + cysteine [cytosol] + Na+ [cytosol]
   Genes: SLC7A6 or SLC1A5 or SLC1A4

718. HMR_5884
   asparagine [extracellular] + Na+ [extracellular] + ornithine [cytosol] -> asparagine [cytosol] + Na+ [cytosol] + ornithine [extracellular]
   Genes: SLC7A6

719. HMR_5687
   asparagine [cytosol] + Na+ [extracellular] + phenylalanine [extracellular] -> asparagine [extracellular] + Na+ [cytosol] + phenylalanine [cytosol]
   Genes: SLC7A6

720. HMR_5885
   asparagine [extracellular] + histidine [cytosol] + Na+ [extracellular] -> asparagine [cytosol] + histidine [extracellular] + Na+ [cytosol]
   Genes: SLC7A6

721. HMR_5702
   asparagine [cytosol] + Na+ [extracellular] + tyrosine [extracellular] -> asparagine [extracellular] + Na+ [cytosol] + tyrosine [cytosol]
   Genes: SLC7A6

722. HMR_5886
   asparagine [extracellular] + citrulline [cytosol] + Na+ [extracellular] -> asparagine [cytosol] + citrulline [extracellular] + Na+ [cytosol]
   Genes: SLC7A6

723. HMR_5732
   asparagine [cytosol] + leucine [extracellular] + Na+ [extracellular] -> asparagine [extracellular] + leucine [cytosol] + Na+ [cytosol]
   Genes: SLC7A6

724. HMR_6382
   asparagine [extracellular] + H+ [cytosol] + Na+ [extracellular] -> asparagine [cytosol] + H+ [extracellular] + Na+ [cytosol]
   Genes: SLC38A5 or SLC38A1 or SLC38A2 or SLC38A4 or SLC6A14

725. HMR_5747
   asparagine [cytosol] + Na+ [extracellular] + proline [extracellular] -> asparagine [extracellular] + Na+ [cytosol] + proline [cytosol]
   Genes: SLC7A6

726. (reversible) (HMR_5468_REV)
   asparagine [extracellular] + glycine [cytosol] -> asparagine [cytosol] + glycine [extracellular]
   Genes: SLC7A5

727. HMR_5778
   asparagine [cytosol] + Na+ [extracellular] + valine [extracellular] -> asparagine [extracellular] + Na+ [cytosol] + valine [cytosol]
   Genes: SLC7A6

728. (reversible) (HMR_5495_REV)
   asparagine [extracellular] + glutamine [cytosol] -> asparagine [cytosol] + glutamine [extracellular]
   Genes: SLC7A5

729. HMR_5793
   asparagine [cytosol] + Na+ [extracellular] + threonine [extracellular] -> asparagine [extracellular] + Na+ [cytosol] + threonine [cytosol]
   Genes: SLC7A6 or SLC1A5

730. (reversible) (HMR_5507_REV)
   asparagine [extracellular] + serine [cytosol] -> asparagine [cytosol] + serine [extracellular]
   Genes: SLC7A5

731. HMR_5808
   asparagine [cytosol] + homoserine [extracellular] + Na+ [extracellular] -> asparagine [extracellular] + homoserine [cytosol] + Na+ [cytosol]
   Genes: SLC7A6

732. (reversible) (HMR_5518_REV)
   asparagine [extracellular] + methionine [cytosol] -> asparagine [cytosol] + methionine [extracellular]
   Genes: SLC7A5

733. HMR_5823
   asparagine [cytosol] + isoleucine [extracellular] + Na+ [extracellular] -> asparagine [extracellular] + isoleucine [cytosol] + Na+ [cytosol]
   Genes: SLC7A6

734. (reversible) (HMR_5528_REV)
   asparagine [extracellular] + tryptophan [cytosol] -> asparagine [cytosol] + tryptophan [extracellular]
   Genes: SLC7A5 or ABCA1

735. (reversible) (HMR_5482_REV)
   alanine [extracellular] + asparagine [cytosol] -> alanine [cytosol] + asparagine [extracellular]
   Genes: SLC7A5

736. (reversible) (HMR_5537_REV)
   asparagine [extracellular] + phenylalanine [cytosol] -> asparagine [cytosol] + phenylalanine [extracellular]
   Genes: SLC7A5 or ABCA1

737. HMR_5319
   Na+ [extracellular] + phenylalanine [extracellular] -> Na+ [cytosol] + phenylalanine [cytosol]
   Genes: SLC7A2 or SLC38A1 or SLC38A2 or SLC38A4 or SLC7A1 or SLC6A14

738. HMR_5082
   phenylalanine [cytosol] -> phenylalanine [extracellular]
   Genes: SLC7A2 or SLC7A5 or SLC36A1 or SLC7A1 or SLC43A1 or SLC7A7 or SLC43A2

739. HMR_5463
   glycine [cytosol] + phenylalanine [extracellular] -> glycine [extracellular] + phenylalanine [cytosol]
   Genes: SLC7A5

740. HMR_5588
   glutamine [cytosol] + glycine [extracellular] + Na+ [extracellular] -> glutamine [extracellular] + glycine [cytosol] + Na+ [cytosol]
   Genes: SLC7A6 or SLC7A5

741. HMR_5625
   glutamine [extracellular] + leucine [cytosol] + Na+ [extracellular] -> glutamine [cytosol] + leucine [extracellular] + Na+ [cytosol]
   Genes: SLC7A6 or SLC7A5

742. HMR_5496
   glutamine [cytosol] + valine [extracellular] -> glutamine [extracellular] + valine [cytosol]
   Genes: SLC7A5

743. HMR_5626
   glutamine [extracellular] + Na+ [extracellular] + proline [cytosol] -> glutamine [cytosol] + Na+ [cytosol] + proline [extracellular]
   Genes: SLC7A6 or SLC7A5

744. HMR_5497
   glutamine [cytosol] + threonine [extracellular] -> glutamine [extracellular] + threonine [cytosol]
   Genes: SLC7A5 or SLC3A2

745. HMR_5628
   glutamine [extracellular] + Na+ [extracellular] + valine [cytosol] -> glutamine [cytosol] + Na+ [cytosol] + valine [extracellular]
   Genes: SLC7A6 or SLC7A5

746. HMR_5498
   glutamine [cytosol] + homoserine [extracellular] -> glutamine [extracellular] + homoserine [cytosol]
   Genes: SLC7A5

747. HMR_5629
   glutamine [extracellular] + Na+ [extracellular] + threonine [cytosol] -> glutamine [cytosol] + Na+ [cytosol] + threonine [extracellular]
   Genes: SLC7A6 or SLC1A5

748. HMR_5499
   glutamine [cytosol] + isoleucine [extracellular] -> glutamine [extracellular] + isoleucine [cytosol]
   Genes: SLC7A5

749. HMR_5630
   glutamine [extracellular] + homoserine [cytosol] + Na+ [extracellular] -> glutamine [cytosol] + homoserine [extracellular] + Na+ [cytosol]
   Genes: SLC7A6 or SLC7A5

750. HMR_5634
   glutamine [cytosol] + Na+ [extracellular] + serine [extracellular] -> glutamine [extracellular] + Na+ [cytosol] + serine [cytosol]
   Genes: SLC7A6 or SLC1A5

751. HMR_5631
   glutamine [extracellular] + isoleucine [cytosol] + Na+ [extracellular] -> glutamine [cytosol] + isoleucine [extracellular] + Na+ [cytosol]
   Genes: SLC7A6 or SLC7A5

752. HMR_5649
   glutamine [cytosol] + methionine [extracellular] + Na+ [extracellular] -> glutamine [extracellular] + methionine [cytosol] + Na+ [cytosol]
   Genes: SLC7A6 or SLC7A5

753. HMR_5837
   glutamine [extracellular] + lysine [cytosol] + Na+ [extracellular] -> glutamine [cytosol] + lysine [extracellular] + Na+ [cytosol]
   Genes: SLC7A6

754. HMR_5664
   glutamine [cytosol] + Na+ [extracellular] + tryptophan [extracellular] -> glutamine [extracellular] + Na+ [cytosol] + tryptophan [cytosol]
   Genes: SLC7A6 or SLC7A5

755. HMR_5839
   glutamine [extracellular] + Na+ [extracellular] + ornithine [cytosol] -> glutamine [cytosol] + Na+ [cytosol] + ornithine [extracellular]
   Genes: SLC7A6

756. HMR_5679
   glutamine [cytosol] + Na+ [extracellular] + phenylalanine [extracellular] -> glutamine [extracellular] + Na+ [cytosol] + phenylalanine [cytosol]
   Genes: SLC7A6

757. HMR_5840
   glutamine [extracellular] + histidine [cytosol] + Na+ [extracellular] -> glutamine [cytosol] + histidine [extracellular] + Na+ [cytosol]
   Genes: SLC7A6

758. HMR_5694
   glutamine [cytosol] + Na+ [extracellular] + tyrosine [extracellular] -> glutamine [extracellular] + Na+ [cytosol] + tyrosine [cytosol]
   Genes: SLC7A6

759. HMR_5841
   citrulline [cytosol] + glutamine [extracellular] + Na+ [extracellular] -> citrulline [extracellular] + glutamine [cytosol] + Na+ [cytosol]
   Genes: SLC7A6

760. (reversible) (HMR_4849_REV)
   citrulline [extracellular] -> citrulline [cytosol]
   Genes: SLC7A2

761. HMR_4849
   citrulline [cytosol] -> citrulline [extracellular]
   Genes: SLC7A2

762. (reversible) (HMR_5581_REV)
   citrulline [extracellular] + lysine [cytosol] -> citrulline [cytosol] + lysine [extracellular]
   Genes: SLC7A6 or SLC7A5

763. HMR_5581
   citrulline [cytosol] + lysine [extracellular] -> citrulline [extracellular] + lysine [cytosol]
   Genes: SLC7A6 or SLC7A5

764. (reversible) (HMR_5586_REV)
   citrulline [extracellular] + histidine [cytosol] -> citrulline [cytosol] + histidine [extracellular]
   Genes: SLC7A6 or SLC7A5

765. HMR_5586
   citrulline [cytosol] + histidine [extracellular] -> citrulline [extracellular] + histidine [cytosol]
   Genes: SLC7A6 or SLC7A5

766. HMR_5070
   histidine [cytosol] -> histidine [extracellular]
   Genes: SLC7A2 or SLC7A5 or SLC36A1 or SLC7A1 or SLC43A1 or SLC7A7 or SLC43A2

767. HMR_5333
   histidine [extracellular] + Na+ [extracellular] -> histidine [cytosol] + Na+ [cytosol]
   Genes: SLC38A2 or SLC38A4 or SLC6A14

768. HMR_5580
   histidine [cytosol] + lysine [extracellular] -> histidine [extracellular] + lysine [cytosol]
   Genes: SLC7A6 or SLC7A5

769. HMR_6384
   H+ [cytosol] + histidine [extracellular] + Na+ [extracellular] -> H+ [extracellular] + histidine [cytosol] + Na+ [cytosol]
   Genes: SLC38A5 or SLC38A2 or SLC6A14

770. HMR_5585
   histidine [cytosol] + ornithine [extracellular] -> histidine [extracellular] + ornithine [cytosol]
   Genes: SLC7A6 or SLC7A5

771. HMR 9593 (HMR_9593)
   chloride [extracellular] + histidine [extracellular] + 2 Na+ [extracellular] -> chloride [cytosol] + histidine [cytosol] + 2 Na+ [cytosol]
   Genes: SLC6A9 or SLC6A14

772. HMR_5830
   glycine [extracellular] + histidine [cytosol] + Na+ [extracellular] -> glycine [cytosol] + histidine [extracellular] + Na+ [cytosol]
   Genes: SLC7A6

773. HMR_5464
   glycine [cytosol] + tyrosine [extracellular] -> glycine [extracellular] + tyrosine [cytosol]
   Genes: SLC7A5

774. HMR_5589
   glycine [extracellular] + Na+ [extracellular] + serine [cytosol] -> glycine [cytosol] + Na+ [cytosol] + serine [extracellular]
   Genes: SLC7A6 or SLC7A5

775. HMR_5466
   glycine [cytosol] + leucine [extracellular] -> glycine [extracellular] + leucine [cytosol]
   Genes: SLC7A5

776. HMR_5590
   glycine [extracellular] + methionine [cytosol] + Na+ [extracellular] -> glycine [cytosol] + methionine [extracellular] + Na+ [cytosol]
   Genes: SLC7A6 or SLC7A5

777. HMR_5467
   glycine [cytosol] + proline [extracellular] -> glycine [extracellular] + proline [cytosol]
   Genes: SLC7A5

778. HMR_5591
   glycine [extracellular] + Na+ [extracellular] + tryptophan [cytosol] -> glycine [cytosol] + Na+ [cytosol] + tryptophan [extracellular]
   Genes: SLC7A6 or SLC7A5

779. HMR_5469
   glycine [cytosol] + valine [extracellular] -> glycine [extracellular] + valine [cytosol]
   Genes: SLC7A5

780. HMR_5592
   glycine [extracellular] + Na+ [extracellular] + phenylalanine [cytosol] -> glycine [cytosol] + Na+ [cytosol] + phenylalanine [extracellular]
   Genes: SLC7A6 or SLC7A5

781. HMR_5470
   glycine [cytosol] + threonine [extracellular] -> glycine [extracellular] + threonine [cytosol]
   Genes: SLC7A5 or SLC3A2

782. HMR_5593
   glycine [extracellular] + Na+ [extracellular] + tyrosine [cytosol] -> glycine [cytosol] + Na+ [cytosol] + tyrosine [extracellular]
   Genes: SLC7A6 or SLC7A5

783. HMR_5471
   glycine [cytosol] + homoserine [extracellular] -> glycine [extracellular] + homoserine [cytosol]
   Genes: SLC7A5

784. HMR_5594
   cysteine [cytosol] + glycine [extracellular] + Na+ [extracellular] -> cysteine [extracellular] + glycine [cytosol] + Na+ [cytosol]
   Genes: SLC7A6 or SLC7A5

785. HMR_5718
   cysteine [extracellular] + Na+ [extracellular] + valine [cytosol] -> cysteine [cytosol] + Na+ [cytosol] + valine [extracellular]
   Genes: SLC7A6

786. HMR_5556
   cysteine [cytosol] + isoleucine [extracellular] -> cysteine [extracellular] + isoleucine [cytosol]
   Genes: SLC7A5

787. HMR_5719
   cysteine [extracellular] + Na+ [extracellular] + threonine [cytosol] -> cysteine [cytosol] + Na+ [cytosol] + threonine [extracellular]
   Genes: SLC7A6 or SLC1A5 or SLC1A4 or SLC7A11

788. HMR_5639
   cysteine [cytosol] + Na+ [extracellular] + serine [extracellular] -> cysteine [extracellular] + Na+ [cytosol] + serine [cytosol]
   Genes: SLC7A6 or SLC1A5 or SLC1A4

789. HMR_5720
   cysteine [extracellular] + homoserine [cytosol] + Na+ [extracellular] -> cysteine [cytosol] + homoserine [extracellular] + Na+ [cytosol]
   Genes: SLC7A6

790. HMR_5654
   cysteine [cytosol] + methionine [extracellular] + Na+ [extracellular] -> cysteine [extracellular] + methionine [cytosol] + Na+ [cytosol]
   Genes: SLC7A6 or SLC7A5

791. HMR_5721
   cysteine [extracellular] + isoleucine [cytosol] + Na+ [extracellular] -> cysteine [cytosol] + isoleucine [extracellular] + Na+ [cytosol]
   Genes: SLC7A6

792. HMR_5669
   cysteine [cytosol] + Na+ [extracellular] + tryptophan [extracellular] -> cysteine [extracellular] + Na+ [cytosol] + tryptophan [cytosol]
   Genes: SLC7A6 or SLC7A5

793. HMR_5867
   cysteine [extracellular] + lysine [cytosol] + Na+ [extracellular] -> cysteine [cytosol] + lysine [extracellular] + Na+ [cytosol]
   Genes: SLC7A6

794. HMR_5684
   cysteine [cytosol] + Na+ [extracellular] + phenylalanine [extracellular] -> cysteine [extracellular] + Na+ [cytosol] + phenylalanine [cytosol]
   Genes: SLC7A6

795. HMR_5868
   arginine [cytosol] + cysteine [extracellular] + Na+ [extracellular] -> arginine [extracellular] + cysteine [cytosol] + Na+ [cytosol]
   Genes: SLC7A6

796. HMR_5699
   cysteine [cytosol] + Na+ [extracellular] + tyrosine [extracellular] -> cysteine [extracellular] + Na+ [cytosol] + tyrosine [cytosol]
   Genes: SLC7A6

797. HMR_5869
   cysteine [extracellular] + Na+ [extracellular] + ornithine [cytosol] -> cysteine [cytosol] + Na+ [cytosol] + ornithine [extracellular]
   Genes: SLC7A6

798. HMR_5730
   cysteine [cytosol] + leucine [extracellular] + Na+ [extracellular] -> cysteine [extracellular] + leucine [cytosol] + Na+ [cytosol]
   Genes: SLC7A6

799. HMR_5870
   cysteine [extracellular] + histidine [cytosol] + Na+ [extracellular] -> cysteine [cytosol] + histidine [extracellular] + Na+ [cytosol]
   Genes: SLC7A6

800. HMR_5745
   cysteine [cytosol] + Na+ [extracellular] + proline [extracellular] -> cysteine [extracellular] + Na+ [cytosol] + proline [cytosol]
   Genes: SLC7A6

801. HMR_5871
   citrulline [cytosol] + cysteine [extracellular] + Na+ [extracellular] -> citrulline [extracellular] + cysteine [cytosol] + Na+ [cytosol]
   Genes: SLC7A6

802. HMR_5775
   cysteine [cytosol] + Na+ [extracellular] + valine [extracellular] -> cysteine [extracellular] + Na+ [cytosol] + valine [cytosol]
   Genes: SLC7A6

803. HMR_6377
   cysteine [extracellular] + Na+ [extracellular] -> cysteine [cytosol] + Na+ [cytosol]
   Genes: SLC1A5 or SLC1A4 or SLC38A4 or SLC6A14

804. HMR_5790
   cysteine [cytosol] + Na+ [extracellular] + threonine [extracellular] -> cysteine [extracellular] + Na+ [cytosol] + threonine [cytosol]
   Genes: SLC7A6 or SLC1A5 or SLC1A4

805. HMR_9599
   chloride [extracellular] + cysteine [extracellular] + 2 Na+ [extracellular] -> chloride [cytosol] + cysteine [cytosol] + 2 Na+ [cytosol]
   Genes: SLC6A9 or SLC6A14

806. HMR_5805
   cysteine [cytosol] + homoserine [extracellular] + Na+ [extracellular] -> cysteine [extracellular] + homoserine [cytosol] + Na+ [cytosol]
   Genes: SLC7A6

807. Transport of L-Cysteine with Symport of Sodium And Antiport of Proton by Snat5 Transporter (CYSSNAT5tc)
   cysteine [extracellular] + H+ [cytosol] + Na+ [extracellular] -> cysteine [cytosol] + H+ [extracellular] + Na+ [cytosol]
   Genes: SLC38A5

808. HMR_5820
   cysteine [cytosol] + isoleucine [extracellular] + Na+ [extracellular] -> cysteine [extracellular] + isoleucine [cytosol] + Na+ [cytosol]
   Genes: SLC7A6

809. (reversible) (HMR_5465_REV)
   cysteine [extracellular] + glycine [cytosol] -> cysteine [cytosol] + glycine [extracellular]
   Genes: SLC7A5

810. (reversible) (HMR_5479_REV)
   alanine [extracellular] + cysteine [cytosol] -> alanine [cytosol] + cysteine [extracellular]
   Genes: SLC7A5

811. (reversible) (HMR_5492_REV)
   cysteine [extracellular] + glutamine [cytosol] -> cysteine [cytosol] + glutamine [extracellular]
   Genes: SLC7A5 and SLC3A2

812. (reversible) (HMR_5552_REV)
   asparagine [extracellular] + cysteine [cytosol] -> asparagine [cytosol] + cysteine [extracellular]
   Genes: SLC7A5

813. (reversible) (HMR_5504_REV)
   cysteine [extracellular] + serine [cytosol] -> cysteine [cytosol] + serine [extracellular]
   Genes: SLC7A5

814. Transport of L-Cysteine with Symport of Sodium And Antiport of Proton by Snat5 Transporter (reversible) (CYSSNAT5tc_REV)
   cysteine [cytosol] + H+ [extracellular] + Na+ [cytosol] -> cysteine [extracellular] + H+ [cytosol] + Na+ [extracellular]
   Genes: SLC38A5

815. (reversible) (HMR_5515_REV)
   cysteine [extracellular] + methionine [cytosol] -> cysteine [cytosol] + methionine [extracellular]
   Genes: SLC7A5

816. HMR_5516
   leucine [cytosol] + methionine [extracellular] -> leucine [extracellular] + methionine [cytosol]
   Genes: SLC7A5 and SLC3A2

817. HMR_5315
   leucine [extracellular] + Na+ [extracellular] -> leucine [cytosol] + Na+ [cytosol]
   Genes: SLC7A2 or SLC38A1 or SLC38A2 or SLC38A4 or SLC7A1 or SLC3A2 or SLC6A14

818. HMR_5085
   leucine [cytosol] -> leucine [extracellular]
   Genes: SLC7A2 or SLC7A5 or SLC36A1 or SLC7A1 or SLC43A1 or SLC7A7 or SLC43A2

819. HMR_5561
   homoserine [cytosol] + leucine [extracellular] -> homoserine [extracellular] + leucine [cytosol]
   Genes: SLC7A5

820. HMR_5797
   glycine [cytosol] + homoserine [extracellular] + Na+ [extracellular] -> glycine [extracellular] + homoserine [cytosol] + Na+ [cytosol]
   Genes: SLC7A6

821. HMR_5595
   glycine [extracellular] + leucine [cytosol] + Na+ [extracellular] -> glycine [cytosol] + leucine [extracellular] + Na+ [cytosol]
   Genes: SLC7A6 or SLC7A5

822. HMR_5472
   glycine [cytosol] + isoleucine [extracellular] -> glycine [extracellular] + isoleucine [cytosol]
   Genes: SLC7A5

823. HMR_5596
   glycine [extracellular] + Na+ [extracellular] + proline [cytosol] -> glycine [cytosol] + Na+ [cytosol] + proline [extracellular]
   Genes: SLC7A6 or SLC7A5

824. HMR_5632
   glycine [cytosol] + Na+ [extracellular] + serine [extracellular] -> glycine [extracellular] + Na+ [cytosol] + serine [cytosol]
   Genes: SLC7A6 or SLC7A5

825. HMR_5598
   glycine [extracellular] + Na+ [extracellular] + valine [cytosol] -> glycine [cytosol] + Na+ [cytosol] + valine [extracellular]
   Genes: SLC7A6 or SLC7A5

826. HMR_5647
   glycine [cytosol] + methionine [extracellular] + Na+ [extracellular] -> glycine [extracellular] + methionine [cytosol] + Na+ [cytosol]
   Genes: SLC7A6 or SLC7A5

827. HMR_5599
   glycine [extracellular] + Na+ [extracellular] + threonine [cytosol] -> glycine [cytosol] + Na+ [cytosol] + threonine [extracellular]
   Genes: SLC7A6 or SLC7A5

828. HMR_5662
   glycine [cytosol] + Na+ [extracellular] + tryptophan [extracellular] -> glycine [extracellular] + Na+ [cytosol] + tryptophan [cytosol]
   Genes: SLC7A6 or SLC7A5

829. HMR_5600
   glycine [extracellular] + homoserine [cytosol] + Na+ [extracellular] -> glycine [cytosol] + homoserine [extracellular] + Na+ [cytosol]
   Genes: SLC7A6 or SLC7A5

830. HMR_5677
   glycine [cytosol] + Na+ [extracellular] + phenylalanine [extracellular] -> glycine [extracellular] + Na+ [cytosol] + phenylalanine [cytosol]
   Genes: SLC7A6

831. HMR_5601
   glycine [extracellular] + isoleucine [cytosol] + Na+ [extracellular] -> glycine [cytosol] + isoleucine [extracellular] + Na+ [cytosol]
   Genes: SLC7A6 or SLC7A5

832. HMR_5692
   glycine [cytosol] + Na+ [extracellular] + tyrosine [extracellular] -> glycine [extracellular] + Na+ [cytosol] + tyrosine [cytosol]
   Genes: SLC7A6

833. HMR_5827
   glycine [extracellular] + lysine [cytosol] + Na+ [extracellular] -> glycine [cytosol] + lysine [extracellular] + Na+ [cytosol]
   Genes: SLC7A6

834. HMR_5722
   glycine [cytosol] + leucine [extracellular] + Na+ [extracellular] -> glycine [extracellular] + leucine [cytosol] + Na+ [cytosol]
   Genes: SLC7A6

835. HMR_5829
   glycine [extracellular] + Na+ [extracellular] + ornithine [cytosol] -> glycine [cytosol] + Na+ [cytosol] + ornithine [extracellular]
   Genes: SLC7A6

836. HMR_5737
   glycine [cytosol] + Na+ [extracellular] + proline [extracellular] -> glycine [extracellular] + Na+ [cytosol] + proline [cytosol]
   Genes: SLC7A6

837. HMR_5831
   citrulline [cytosol] + glycine [extracellular] + Na+ [extracellular] -> citrulline [extracellular] + glycine [cytosol] + Na+ [cytosol]
   Genes: SLC7A6

838. HMR_5767
   glycine [cytosol] + Na+ [extracellular] + valine [extracellular] -> glycine [extracellular] + Na+ [cytosol] + valine [cytosol]
   Genes: SLC7A6

839. HMR_6371
   glycine [extracellular] + H+ [extracellular] -> glycine [cytosol] + H+ [cytosol]
   Genes: SLC36A1 or SLC36A4

840. HMR_5782
   glycine [cytosol] + Na+ [extracellular] + threonine [extracellular] -> glycine [extracellular] + Na+ [cytosol] + threonine [cytosol]
   Genes: SLC7A6

841. HMR_9606
   glycine [extracellular] + H+ [cytosol] + Na+ [extracellular] -> glycine [cytosol] + H+ [extracellular] + Na+ [cytosol]
   Genes: SLC38A5

842. HMR_5812
   glycine [cytosol] + isoleucine [extracellular] + Na+ [extracellular] -> glycine [extracellular] + isoleucine [cytosol] + Na+ [cytosol]
   Genes: SLC7A6

843. HMR_9616
   chloride [extracellular] + glycine [extracellular] + Na+ [extracellular] -> chloride [cytosol] + glycine [cytosol] + Na+ [cytosol]
   Genes: SLC6A9

844. HMR_5124
   glycine [cytosol] -> glycine [mitochondria]

845. (reversible) (HMR_5124_REV)
   glycine [mitochondria] -> glycine [cytosol]

846. (reversible) (HMR_5459_REV)
   glutamine [extracellular] + glycine [cytosol] -> glutamine [cytosol] + glycine [extracellular]
   Genes: SLC7A5

847. HMR_5724
   glutamine [cytosol] + leucine [extracellular] + Na+ [extracellular] -> glutamine [extracellular] + leucine [cytosol] + Na+ [cytosol]
   Genes: SLC7A6

848. HMR_6380
   glutamine [extracellular] + H+ [cytosol] + Na+ [extracellular] -> glutamine [cytosol] + H+ [extracellular] + Na+ [cytosol]
   Genes: SLC38A5 or SLC38A1 or SLC38A2 or SLC38A4 or SLC6A14

849. HMR_5739
   glutamine [cytosol] + Na+ [extracellular] + proline [extracellular] -> glutamine [extracellular] + Na+ [cytosol] + proline [cytosol]
   Genes: SLC7A6

850. Transport of Glutamine by Y+Lat1 Or Y+Lat2 with Symporter of H (GLNyLATthc)
   arginine [cytosol] + glutamine [extracellular] + H+ [extracellular] -> arginine [extracellular] + glutamine [cytosol] + H+ [cytosol]
   Genes: (SLC7A6 and SLC3A2) or (SLC7A7 and SLC3A2)

851. HMR_5769
   glutamine [cytosol] + Na+ [extracellular] + valine [extracellular] -> glutamine [extracellular] + Na+ [cytosol] + valine [cytosol]
   Genes: SLC7A6

852. (reversible) (HMR_5078_REV)
   glutamine [extracellular] -> glutamine [cytosol]
   Genes: SLC7A2 or SLC7A5 or SLC36A1 or SLC7A1 or SLC43A1 or SLC7A7 or SLC43A2

853. HMR_5784
   glutamine [cytosol] + Na+ [extracellular] + threonine [extracellular] -> glutamine [extracellular] + Na+ [cytosol] + threonine [cytosol]
   Genes: SLC7A6 or SLC1A5

854. (reversible) (HMR_5487_REV)
   glutamine [extracellular] + serine [cytosol] -> glutamine [cytosol] + serine [extracellular]
   Genes: SLC7A5 or SLC3A2

855. HMR_5799
   glutamine [cytosol] + homoserine [extracellular] + Na+ [extracellular] -> glutamine [extracellular] + homoserine [cytosol] + Na+ [cytosol]
   Genes: SLC7A6

856. (reversible) (HMR_5488_REV)
   glutamine [extracellular] + methionine [cytosol] -> glutamine [cytosol] + methionine [extracellular]
   Genes: SLC7A5

857. HMR_5814
   glutamine [cytosol] + isoleucine [extracellular] + Na+ [extracellular] -> glutamine [extracellular] + isoleucine [cytosol] + Na+ [cytosol]
   Genes: SLC7A6

858. (reversible) (HMR_5489_REV)
   glutamine [extracellular] + tryptophan [cytosol] -> glutamine [cytosol] + tryptophan [extracellular]
   Genes: SLC7A5

859. HMR_5501
   serine [cytosol] + tryptophan [extracellular] -> serine [extracellular] + tryptophan [cytosol]
   Genes: SLC7A5

860. HMR_5079
   serine [extracellular] -> serine [cytosol]
   Genes: SLC7A2 or SLC7A5 or SLC36A1 or SLC7A1 or SLC43A1 or SLC7A7 or SLC43A2

861. HMR_5503
   serine [cytosol] + tyrosine [extracellular] -> serine [extracellular] + tyrosine [cytosol]
   Genes: SLC7A5

862. HMR_5502
   phenylalanine [cytosol] + serine [extracellular] -> phenylalanine [extracellular] + serine [cytosol]
   Genes: SLC7A5

863. HMR_5513
   methionine [cytosol] + phenylalanine [extracellular] -> methionine [extracellular] + phenylalanine [cytosol]
   Genes: SLC7A5

864. HMR_5521
   homoserine [cytosol] + methionine [extracellular] -> homoserine [extracellular] + methionine [cytosol]
   Genes: SLC7A5

865. HMR_5800
   homoserine [extracellular] + Na+ [extracellular] + serine [cytosol] -> homoserine [cytosol] + Na+ [cytosol] + serine [extracellular]
   Genes: SLC7A6

866. HMR_5441
   homoserine [cytosol] -> homoserine [extracellular]
   Genes: SLC43A1

867. HMR_5801
   homoserine [extracellular] + methionine [cytosol] + Na+ [extracellular] -> homoserine [cytosol] + methionine [extracellular] + Na+ [cytosol]
   Genes: SLC7A6

868. HMR_5510
   homoserine [cytosol] + serine [extracellular] -> homoserine [extracellular] + serine [cytosol]
   Genes: SLC7A5

869. HMR_5802
   homoserine [extracellular] + Na+ [extracellular] + tryptophan [cytosol] -> homoserine [cytosol] + Na+ [cytosol] + tryptophan [extracellular]
   Genes: SLC7A6

870. HMR_5531
   homoserine [cytosol] + tryptophan [extracellular] -> homoserine [extracellular] + tryptophan [cytosol]
   Genes: SLC7A5 or ABCA1

871. HMR_5803
   homoserine [extracellular] + Na+ [extracellular] + phenylalanine [cytosol] -> homoserine [cytosol] + Na+ [cytosol] + phenylalanine [extracellular]
   Genes: SLC7A6

872. HMR_5540
   homoserine [cytosol] + phenylalanine [extracellular] -> homoserine [extracellular] + phenylalanine [cytosol]
   Genes: SLC7A5 or ABCA1

873. HMR_5804
   homoserine [extracellular] + Na+ [extracellular] + tyrosine [cytosol] -> homoserine [cytosol] + Na+ [cytosol] + tyrosine [extracellular]
   Genes: SLC7A6

874. HMR_5548
   homoserine [cytosol] + tyrosine [extracellular] -> homoserine [extracellular] + tyrosine [cytosol]
   Genes: SLC7A5

875. HMR_5806
   homoserine [extracellular] + leucine [cytosol] + Na+ [extracellular] -> homoserine [cytosol] + leucine [extracellular] + Na+ [cytosol]
   Genes: SLC7A6

876. HMR_5566
   homoserine [cytosol] + proline [extracellular] -> homoserine [extracellular] + proline [cytosol]
   Genes: SLC7A5

877. HMR_5807
   homoserine [extracellular] + Na+ [extracellular] + proline [cytosol] -> homoserine [cytosol] + Na+ [cytosol] + proline [extracellular]
   Genes: SLC7A6

878. HMR_5573
   homoserine [cytosol] + valine [extracellular] -> homoserine [extracellular] + valine [cytosol]
   Genes: SLC7A5

879. HMR_5809
   homoserine [extracellular] + Na+ [extracellular] + valine [cytosol] -> homoserine [cytosol] + Na+ [cytosol] + valine [extracellular]
   Genes: SLC7A6

880. HMR_5575
   homoserine [cytosol] + threonine [extracellular] -> homoserine [extracellular] + threonine [cytosol]
   Genes: SLC7A5

881. HMR_5810
   homoserine [extracellular] + Na+ [extracellular] + threonine [cytosol] -> homoserine [cytosol] + Na+ [cytosol] + threonine [extracellular]
   Genes: SLC7A6

882. HMR_5577
   homoserine [cytosol] + isoleucine [extracellular] -> homoserine [extracellular] + isoleucine [cytosol]
   Genes: SLC7A5

883. HMR_5811
   homoserine [extracellular] + isoleucine [cytosol] + Na+ [extracellular] -> homoserine [cytosol] + isoleucine [extracellular] + Na+ [cytosol]
   Genes: SLC7A6

884. HMR_5645
   homoserine [cytosol] + Na+ [extracellular] + serine [extracellular] -> homoserine [extracellular] + Na+ [cytosol] + serine [cytosol]
   Genes: SLC7A6 or SLC7A5

885. HMR_5897
   homoserine [extracellular] + lysine [cytosol] + Na+ [extracellular] -> homoserine [cytosol] + lysine [extracellular] + Na+ [cytosol]
   Genes: SLC7A6

886. HMR_5660
   homoserine [cytosol] + methionine [extracellular] + Na+ [extracellular] -> homoserine [extracellular] + methionine [cytosol] + Na+ [cytosol]
   Genes: SLC7A6 or SLC7A5

887. HMR_5898
   arginine [cytosol] + homoserine [extracellular] + Na+ [extracellular] -> arginine [extracellular] + homoserine [cytosol] + Na+ [cytosol]
   Genes: SLC7A6

888. HMR_5675
   homoserine [cytosol] + Na+ [extracellular] + tryptophan [extracellular] -> homoserine [extracellular] + Na+ [cytosol] + tryptophan [cytosol]
   Genes: SLC7A6 or SLC7A5

889. HMR_5899
   homoserine [extracellular] + Na+ [extracellular] + ornithine [cytosol] -> homoserine [cytosol] + Na+ [cytosol] + ornithine [extracellular]
   Genes: SLC7A6

890. HMR_5690
   homoserine [cytosol] + Na+ [extracellular] + phenylalanine [extracellular] -> homoserine [extracellular] + Na+ [cytosol] + phenylalanine [cytosol]
   Genes: SLC7A6

891. HMR_5900
   histidine [cytosol] + homoserine [extracellular] + Na+ [extracellular] -> histidine [extracellular] + homoserine [cytosol] + Na+ [cytosol]
   Genes: SLC7A6

892. Transport of L-Histidine by Y+Lat1 Or Y+Lat2 Transporters (HISyLATtc)
   arginine [cytosol] + histidine [extracellular] + Na+ [extracellular] -> arginine [extracellular] + histidine [cytosol] + Na+ [cytosol]
   Genes: (SLC7A6 and SLC3A2) or (SLC7A7 and SLC3A2)

893. HMR_5845
   histidine [cytosol] + Na+ [extracellular] + serine [extracellular] -> histidine [extracellular] + Na+ [cytosol] + serine [cytosol]
   Genes: SLC7A6

894. Transport of Histidine by Y+Lat1 Or Y+Lat2 with Symporter of H (HISyLATthc)
   arginine [cytosol] + H+ [extracellular] + histidine [extracellular] -> arginine [extracellular] + H+ [cytosol] + histidine [cytosol]
   Genes: (SLC7A6 and SLC3A2) or (SLC7A7 and SLC3A2)

895. HMR_5850
   histidine [cytosol] + methionine [extracellular] + Na+ [extracellular] -> histidine [extracellular] + methionine [cytosol] + Na+ [cytosol]
   Genes: SLC7A6

896. (reversible) (HMR_5070_REV)
   histidine [extracellular] -> histidine [cytosol]
   Genes: SLC7A2 or SLC7A5 or SLC36A1 or SLC7A1 or SLC43A1 or SLC7A7 or SLC43A2

897. HMR_5855
   histidine [cytosol] + Na+ [extracellular] + tryptophan [extracellular] -> histidine [extracellular] + Na+ [cytosol] + tryptophan [cytosol]
   Genes: SLC7A6

898. (reversible) (HMR_5580_REV)
   histidine [extracellular] + lysine [cytosol] -> histidine [cytosol] + lysine [extracellular]
   Genes: SLC7A6 or SLC7A5

899. HMR_5860
   histidine [cytosol] + Na+ [extracellular] + phenylalanine [extracellular] -> histidine [extracellular] + Na+ [cytosol] + phenylalanine [cytosol]
   Genes: SLC7A6

900. (reversible) (HMR_5585_REV)
   histidine [extracellular] + ornithine [cytosol] -> histidine [cytosol] + ornithine [extracellular]
   Genes: SLC7A6 or SLC7A5

901. HMR_5865
   histidine [cytosol] + Na+ [extracellular] + tyrosine [extracellular] -> histidine [extracellular] + Na+ [cytosol] + tyrosine [cytosol]
   Genes: SLC7A6

902. HMR_5074
   tyrosine [cytosol] -> tyrosine [extracellular]
   Genes: SLC7A2 or SLC7A5 or SLC36A1 or SLC7A1 or SLC43A1 or SLC7A7 or SLC43A2

903. HMR_5514
   methionine [cytosol] + tyrosine [extracellular] -> methionine [extracellular] + tyrosine [cytosol]
   Genes: SLC7A5

904. HMR_5522
   isoleucine [cytosol] + methionine [extracellular] -> isoleucine [extracellular] + methionine [cytosol]
   Genes: SLC7A5

905. HMR_5815
   isoleucine [extracellular] + Na+ [extracellular] + serine [cytosol] -> isoleucine [cytosol] + Na+ [cytosol] + serine [extracellular]
   Genes: SLC7A6

906. HMR_5092
   isoleucine [cytosol] -> isoleucine [extracellular]
   Genes: SLC7A2 or SLC7A5 or SLC36A1 or SLC7A1 or SLC43A1 or SLC7A7 or SLC43A2

907. HMR_5816
   isoleucine [extracellular] + methionine [cytosol] + Na+ [extracellular] -> isoleucine [cytosol] + methionine [extracellular] + Na+ [cytosol]
   Genes: SLC7A6

908. HMR_5511
   isoleucine [cytosol] + serine [extracellular] -> isoleucine [extracellular] + serine [cytosol]
   Genes: SLC7A5

909. HMR_5817
   isoleucine [extracellular] + Na+ [extracellular] + tryptophan [cytosol] -> isoleucine [cytosol] + Na+ [cytosol] + tryptophan [extracellular]
   Genes: SLC7A6

910. HMR_5532
   isoleucine [cytosol] + tryptophan [extracellular] -> isoleucine [extracellular] + tryptophan [cytosol]
   Genes: SLC7A5 or ABCA1

911. HMR_5818
   isoleucine [extracellular] + Na+ [extracellular] + phenylalanine [cytosol] -> isoleucine [cytosol] + Na+ [cytosol] + phenylalanine [extracellular]
   Genes: SLC7A6

912. HMR_5541
   isoleucine [cytosol] + phenylalanine [extracellular] -> isoleucine [extracellular] + phenylalanine [cytosol]
   Genes: SLC7A5 or ABCA1

913. HMR_5819
   isoleucine [extracellular] + Na+ [extracellular] + tyrosine [cytosol] -> isoleucine [cytosol] + Na+ [cytosol] + tyrosine [extracellular]
   Genes: SLC7A6

914. HMR_5549
   isoleucine [cytosol] + tyrosine [extracellular] -> isoleucine [extracellular] + tyrosine [cytosol]
   Genes: SLC7A5

915. HMR_5821
   isoleucine [extracellular] + leucine [cytosol] + Na+ [extracellular] -> isoleucine [cytosol] + leucine [extracellular] + Na+ [cytosol]
   Genes: SLC7A6

916. HMR_5562
   isoleucine [cytosol] + leucine [extracellular] -> isoleucine [extracellular] + leucine [cytosol]
   Genes: SLC7A5

917. HMR_5822
   isoleucine [extracellular] + Na+ [extracellular] + proline [cytosol] -> isoleucine [cytosol] + Na+ [cytosol] + proline [extracellular]
   Genes: SLC7A6

918. HMR_5567
   isoleucine [cytosol] + proline [extracellular] -> isoleucine [extracellular] + proline [cytosol]
   Genes: SLC7A5

919. HMR_5824
   isoleucine [extracellular] + Na+ [extracellular] + valine [cytosol] -> isoleucine [cytosol] + Na+ [cytosol] + valine [extracellular]
   Genes: SLC7A6

920. HMR_5574
   isoleucine [cytosol] + valine [extracellular] -> isoleucine [extracellular] + valine [cytosol]
   Genes: SLC7A5

921. HMR_5825
   isoleucine [extracellular] + Na+ [extracellular] + threonine [cytosol] -> isoleucine [cytosol] + Na+ [cytosol] + threonine [extracellular]
   Genes: SLC7A6

922. HMR_5576
   isoleucine [cytosol] + threonine [extracellular] -> isoleucine [extracellular] + threonine [cytosol]
   Genes: SLC7A5

923. HMR_5826
   homoserine [cytosol] + isoleucine [extracellular] + Na+ [extracellular] -> homoserine [extracellular] + isoleucine [cytosol] + Na+ [cytosol]
   Genes: SLC7A6

924. HMR_5901
   citrulline [cytosol] + homoserine [extracellular] + Na+ [extracellular] -> citrulline [extracellular] + homoserine [cytosol] + Na+ [cytosol]
   Genes: SLC7A6

925. HMR_5705
   homoserine [cytosol] + Na+ [extracellular] + tyrosine [extracellular] -> homoserine [extracellular] + Na+ [cytosol] + tyrosine [cytosol]
   Genes: SLC7A6

926. HMR_6379
   homoserine [extracellular] + Na+ [extracellular] -> homoserine [cytosol] + Na+ [cytosol]
   Genes: SLC7A2 or SLC7A1